Path2Models BMID000000140299: Arachidonic acid metabolism
Organism: Legionella pneumophila (strain Corby)
1 reaction and 1 gene.
The model assigns no subsystems; reactions are grouped by the KEGG pathway of their KEGG reaction, so a group may be only a fragment of its pathway. Arrows are two-way because the pipeline did not curate directions.

reaction | equation | compartment | EC | gene rule | PMID
(5-Glutamyl)-peptide:amino-acid 5-glutamyltransferase | H(+) + an L-amino acid + leukotriene C4 ⇌ 5-L-glutamyl amino acid + leukotriene D4 | intracellular | 2.3.2.2 | LPC_2751 | -